Galactose metabolism in an organism or community that the file does not name
Subsystem of Model_iCZ946 (Fabian11lrg/CobraPy-Model-Photosynthesis), a genome-scale metabolic model of an organism or community that the file does not name. It holds 16 reactions and 10 genes.

1. Lactose galactohydrolase (LCGH), EC 3.2.1.23
   H2O + Lactose → D-Galactose + alpha-D-glucose  (chloroplast)
   Genes: GL433837.1.286

2. galactokinase, chloroplast (GALKh), EC 2.7.1.6
   ATP + D-Galactose → ADP + alpha-D-Galactose 1-phosphate + H+  (chloroplast)
   Genes: genemark_Scaffold_1519-abinit-gene-0.39

3. UTP---glucose-1-phosphate uridylyltransferase (UG1PUT), EC 2.7.7.9
   D-Glucose 1-phosphate + H+ + UTP → Diphosphate + UDP-glucose  (cytoplasm)
   Genes: maker_Scaffold_564-augustus-gene-0.104

4. UDP-glucose 4-epimerase (UG4E), EC 5.1.3.2
   UDP-glucose ⇌ UDP-galactose  (cytoplasm)
   Genes: maker_Scaffold_332-augustus-gene-0.52

5. inositol 3-alpha-galactosyltransferase (IAGT), EC 2.4.1.123
   myo-Inositol + UDP-galactose → 1-alpha-D-Galactosyl-myo-inositol + H+ + UDP  (cytoplasm)
   Genes: maker_Scaffold_332-augustus-gene-0.46

6. 1-alpha-D-Galactosyl-myo-inositol:sucrose (AGMIS), EC 2.4.1.82
   1-alpha-D-Galactosyl-myo-inositol + Sucrose → myo-Inositol + Raffinose  (cytoplasm)
   Genes: maker_Scaffold_2929-augustus-gene-0.12

7. raffinose galactohydrolase, cytosol (rghCv), EC 3.2.1.22
   H2O + Raffinose → D-Galactose + Sucrose  (cytoplasm)
   Genes: augustus_masked_Scaffold_151-abinit-gene-0.1 or maker_Scaffold_78-snap-gene-0.313

8. galactokinase (GALK), EC 2.7.1.6
   ATP + D-Galactose → ADP + alpha-D-Galactose 1-phosphate + H+  (cytoplasm)
   Genes: genemark_Scaffold_1519-abinit-gene-0.39

9. galactose oxidase (galoCv), EC 1.1.3.9
   D-Galactose + O2 → Hydrogen peroxide + galctn-D  (cytoplasm)
   Genes: maker_Scaffold_76-augustus-gene-0.239

10. raffinose fructohydrolase (rfhCv), EC 3.2.1.26
   H2O + Raffinose → beta-D-fructose + melib  (cytoplasm)
   Genes: genemark_Scaffold_1826-abinit-gene-0.6

11. melibiose galactohydrolase (glc-A), cytosol (mghac), EC 3.2.1.22
   H2O + melib → D-Galactose + alpha-D-glucose  (cytoplasm)
   Genes: augustus_masked_Scaffold_151-abinit-gene-0.1 or maker_Scaffold_78-snap-gene-0.313

12. melibiose galactohydrolase (glc-B), cytosol (mghbc), EC 3.2.1.22
   H2O + melib → D-Galactose + beta-D-glucose  (cytoplasm)
   Genes: augustus_masked_Scaffold_151-abinit-gene-0.1 or maker_Scaffold_78-snap-gene-0.313

13. 3-O-alpha-D-galactosyl-1D-myo-inositol galactohydrolase, cytosol (oagmigCv), EC 3.2.1.22
   1-alpha-D-Galactosyl-myo-inositol + H2O → D-Galactose + myo-Inositol  (cytoplasm)
   Genes: augustus_masked_Scaffold_151-abinit-gene-0.1 or maker_Scaffold_78-snap-gene-0.313

14. stachyose galactohydrolase, cytosol (syghcCv), EC 3.2.1.22
   H2O + stc → D-Galactose + Raffinose  (cytoplasm)
   Genes: augustus_masked_Scaffold_151-abinit-gene-0.1 or maker_Scaffold_78-snap-gene-0.313

15. stachyose fructohydrolase (sfhCv), EC 3.2.1.26
   H2O + stc → beta-D-fructose + mnt  (cytoplasm)
   Genes: genemark_Scaffold_1826-abinit-gene-0.6

16. manninotriose galactohydrolase, cytosol (mtghc), EC 3.2.1.22
   H2O + mnt → D-Galactose + melib  (cytoplasm)
   Genes: augustus_masked_Scaffold_151-abinit-gene-0.1 or maker_Scaffold_78-snap-gene-0.313